KG9_re.fbamodel (YunliEricHsieh/IMIC): biotin biosynthesis I
Organism: an organism or community that the file does not name
8 reactions and 9 genes.
The model file names no subsystems; reactions are grouped by the subsystem or pathway that their identifiers have in BiGG, VMH, KEGG or MetaCyc, so a group may be only a fragment of its pathway.

1. 3-oxo-glutaryl-[acp] methyl ester synthase (rxn47768_c0)
   Malonyl-acyl-carrierprotein- + Malonyl-acp-methyl-ester ⇌ CO2 + ACP + 3-Ketoglutaryl-ACP-methyl-ester  (cytosol)
   Genes: gene-HLX52_05505 or gene-HLX52_03245 or gene-HLX52_03260 or gene-HLX52_03335

2. 3-oxo-glutaryl-[acp] methyl ester reductase (rxn21857_c0), EC 1.1.1.100
   NADPH + H+ + 3-Ketoglutaryl-ACP-methyl-ester ⇌ NADP + 3-Hydroxyglutaryl-ACP-methyl-ester  (cytosol)
   Genes: gene-HLX52_03250 or gene-HLX52_14095
   MetaNetX MNXR113491

3. RXN-11477 (rxn21858_c0), EC 4.2.1.59
   3-Hydroxyglutaryl-ACP-methyl-ester → H2O + Enoylglutaryl-ACP-methyl-esters  (cytosol)
   Genes: gene-HLX52_06500
   MetaNetX MNXR102159

4. RXN-11478 (rxn21859_c0), EC 1.3.1.10
   NADPH + H+ + Enoylglutaryl-ACP-methyl-esters ⇌ NADP + Glutaryl-ACP-methyl-esters  (cytosol)
   Genes: gene-HLX52_05350

5. RXN-11479 (rxn21860_c0), EC 2.3.1.41
   Malonyl-acyl-carrierprotein- + Glutaryl-ACP-methyl-esters → CO2 + ACP + 3-Ketopimeloyl-ACP-methyl-esters  (cytosol)
   Genes: gene-HLX52_05505 or gene-HLX52_03260 or gene-HLX52_03335 or gene-HLX52_03245
   MetaNetX MNXR113492

6. 3-oxo-pimeloyl-[acp] methyl ester reductase (rxn21861_c0), EC 1.1.1.100
   NADPH + H+ + 3-Ketopimeloyl-ACP-methyl-esters ⇌ NADP + 3-hydroxypimeloyl-ACP-methyl-esters  (cytosol)
   Genes: gene-HLX52_03250 or gene-HLX52_14095
   MetaNetX MNXR113493

7. RXN-11481 (rxn21862_c0), EC 4.2.1.59
   3-hydroxypimeloyl-ACP-methyl-esters → H2O + Enoylpimeloyl-ACP-methyl-esters  (cytosol)
   Genes: gene-HLX52_06500
   MetaNetX MNXR102206

8. biotin synthase (rxn17731_c0), EC 2.8.1.6
   2 S-Adenosyl-L-methionine + L-Cysteine + Dethiobiotin → L-Alanine + 2 L-Methionine + BIOT + 2 5'-Deoxyadenosine  (cytosol)
   Genes: gene-HLX52_14175